One subsystem of AGORA2 Streptococcus agalactiae CCUG 19094, a genome-scale metabolic model of Streptococcus agalactiae CCUG 19094, version 2.01: 10 reactions and 17 genes.

- L-arginine + Glyceraldehyde 3-phosphate <-> H+ + L-N2-(2-Carboxyethyl)arginine + phosphate in the cytosol. D-Glyceraldehyde 3-phosphate phosphatase, encoded by SAG0051_RS118830 or WP_001226242.1 or murA [WP_000357877.1] or SAG0051_RS118945.
- CO2 + H2O <-> H+ + Bicarbonate in the cytosol. Carboxylic Acid Dissociation (EC 4.2.1.1), encoded by SAG0051_RS114730 or (WP_000683372.1 or WP_000214742.1).
- Peptidylproline-(Omega=0) <-> Peptidylproline-(Omega=180) in the cytosol. Peptidylproline Cis-Trans-Isomerase (EC 5.2.1.8), encoded by WP_000933071.1.
- tRNA-Containing-N7-Methylguanine + S-Adenosyl-L-homocysteine + H+ <-> tRNA-Guanine + S-Adenosyl-L-methionine in the cytosol. S-Adenosyl-L-Methionine:tRNA Guanine N7-Methyltransferase; (EC 2.1.1.33), encoded by WP_001049189.1 or WP_000670052.1 or WP_000452018.1 or WP_000932323.1.
- 2-Hydroxymethylnaphthalene + NAD+ <-> 2-Naphthaldehyde + H+ + NADH in the cytosol. alcohol:NAD+ oxidoreductase, encoded by QOR44_RS07990 [WP_001200719.1] or SAG0051_RS115555 or SAG0051_RS121515 or SAG0051_RS121520.
- 1-Hydroxymethylnaphthalene + NAD+ <-> 1-Naphthaldehyde + H+ + NADH in the cytosol. alcohol:NAD+ oxidoreductase, encoded by QOR44_RS07990 [WP_001200719.1] or SAG0051_RS115555 or SAG0051_RS121515 or SAG0051_RS121520.
- Primary alcohol + NAD+ <-> Aldehyde + H+ + NADH in the cytosol. primary_alcohol:NAD+ oxidoreductase, encoded by SAG0051_RS121515 or SAG0051_RS115555 or QOR44_RS07990 [WP_001200719.1] or SAG0051_RS121520.
- Secondary alcohol + NAD+ <-> H+ + Ketone + NADH in the cytosol. Secondary_alcohol:NAD+ oxidoreductase, encoded by SAG0051_RS121515 or SAG0051_RS115555 or QOR44_RS07990 [WP_001200719.1] or SAG0051_RS121520.
- D-tagatofuranose 6-phosphate(2-) + CTP <-> D-tagatofuranose 1,6-bisphosphate(4-) + CDP + H+ in the cytosol. CTP:D-Tagatose 6-Phosphate 1-Phosphotransferase, encoded by SAG0051_RS119760.
- D-tagatofuranose 6-phosphate(2-) + ITP(3-) <-> D-tagatofuranose 1,6-bisphosphate(4-) + H+ + IDP(3-) in the cytosol. ITP:D-Tagatose 6-Phosphate 1-Phosphotransferase, encoded by SAG0051_RS119760.

Subsystem: Miscellaneous